Cardiolipin Biosynthesis CL(i-13:0/a-15:0/a-25:0/a-21:0) (SMP0055680, PW056597)

Organism: Homo sapiens
Category: Disease

Summary:
Cardiolipin (CL) is an important component of the inner mitochondrial membrane where it constitutes about 20% of the total lipid composition. It is essential for the optimal function of numerous enzymes that are involved in mitochondrial energy metabolism. (Wikipedia) Cardiolipin biosynthesis occurs mainly in the mitochondria, but there also exists an alternative synthesis route for CDP-diacylglycerol that takes place in the endoplasmic reticulum. This second route may supplement this pathway. All membrane-localized enzymes are coloured dark green in the image. First, dihydroxyacetone phosphate (or glycerone phosphate) from glycolysis is used by the cytosolic enzyme glycerol-3-phosphate dehydrogenase [NAD(+)] to synthesize sn-glycerol 3-phosphate. Second, the mitochondrial outer membrane enzyme glycerol-3-phosphate acyltransferase esterifies an acyl-group to the sn-1 position of sn-glycerol 3-phosphate to form 1-acyl-sn-glycerol 3-phosphate (lysophosphatidic acid or LPA). Third, the enzyme 1-acyl-sn-glycerol-3-phosphate acyltransferase converts LPA into phosphatidic acid (PA or 1,2-diacyl-sn-glycerol 3-phosphate) by esterifying an acyl-group to the sn-2 position of the glycerol backbone. PA is then transferred to the inner mitochondrial membrane to continue cardiolipin synthesis. Fourth, magnesium-dependent phosphatidate cytidylyltransferase catalyzes the conversion of PA into CDP-diacylglycerol. Fifth, CDP-diacylglycerol--glycerol-3-phosphate 3-phosphatidyltransferase synthesizes phosphatidylglycerophosphate (PGP). Sixth, phosphatidylglycerophosphatase and protein-tyrosine phosphatase dephosphorylates PGP to form phosphatidylglycerol (PG). Last, cardiolipin synthase catalyzes the synthesis of cardiolipin by transferring a phosphatidyl group from a second CDP-diacylglycerol to PG. It requires a divalent metal cation cofactor. Newly synthesized cardiolipins undergo remodeling, a process carried out by the enzyme tafazzin. A mutated tafazzin gene disrupts this post-synthetic remodeling and causes Barth syndrome (BTHS), an X-linked human disease (PMID: 16973164). BTHS patients seem to lack acyl specificity and consequently, many potential cardiolipin species can exist (PMID: 16226238).

Proteins:
Phosphatidate cytidylyltransferase 2 (CDS2, O95674); Cardiolipin synthase (CRLS1, Q9UJA2); CDP-diacylglycerol--glycerol-3-phosphate 3-phosphatidyltransferase, mitochondrial (PGS1, Q32NB8); Glycerol-3-phosphate acyltransferase 1, mitochondrial (GPAM, Q9HCL2); Glycerol-3-phosphate dehydrogenase [NAD(+)], cytoplasmic (GPD1, P21695); Phosphatidylglycerophosphatase and protein-tyrosine phosphatase 1 (PTPMT1, Q8WUK0); 1-acyl-sn-glycerol-3-phosphate acyltransferase epsilon (AGPAT5, Q9NUQ2)

Metabolites:
Anteisopentadecanoyl-CoA; CDP-DG(a-25:0/a-21:0); CDP-DG(i-13:0/a-15:0); CL(i-13:0/a-15:0/a-25:0/a-21:0); Coenzyme A; Cytidine monophosphate; Cytidine triphosphate; Dihydroxyacetone phosphate; Glycerol 3-phosphate; Hydrogen Ion; Isotridecanoyl-CoA; LPA(i-13:0/0:0); NAD; NADH; PA(i-13:0/a-15:0); PG(i-13:0/a-15:0); PGP(i-13:0/a-15:0); Phosphate; Pyrophosphate; Water

Reactions:
1. NADH + Dihydroxyacetone phosphate + Hydrogen Ion => NAD + Glycerol 3-phosphate; catalysed by Glycerol-3-phosphate dehydrogenase [NAD(+)], cytoplasmic (GPD1)
2. Isotridecanoyl-CoA + Glycerol 3-phosphate => Coenzyme A + LPA(i-13:0/0:0); catalysed by Glycerol-3-phosphate acyltransferase 1, mitochondrial (GPAM)
3. LPA(i-13:0/0:0) + Anteisopentadecanoyl-CoA => Coenzyme A + PA(i-13:0/a-15:0); catalysed by 1-acyl-sn-glycerol-3-phosphate acyltransferase epsilon (AGPAT5)
4. Cytidine triphosphate + PA(i-13:0/a-15:0) => CDP-DG(i-13:0/a-15:0) + Pyrophosphate; catalysed by Phosphatidate cytidylyltransferase 2 (CDS2); EC 2.7.7.41
5. CDP-DG(i-13:0/a-15:0) + Glycerol 3-phosphate => PGP(i-13:0/a-15:0) + Cytidine monophosphate; catalysed by CDP-diacylglycerol--glycerol-3-phosphate 3-phosphatidyltransferase, mitochondrial (PGS1); EC 2.7.8.5
6. PGP(i-13:0/a-15:0) + Water => PG(i-13:0/a-15:0) + Phosphate; catalysed by Phosphatidylglycerophosphatase and protein-tyrosine phosphatase 1 (PTPMT1)
7. PG(i-13:0/a-15:0) + CDP-DG(a-25:0/a-21:0) => CL(i-13:0/a-15:0/a-25:0/a-21:0) + Cytidine monophosphate; catalysed by Cardiolipin synthase (CRLS1)

Linked pathways:
Glycolysis via Dihydroxyacetone phosphate

References:
PMID 16678169, PMID 21173190, PMID 22409430, PMID 18238778, PMID 16460752, PMID 24549054, PMID 7772607, PMID 14702039, PMID 17974005